MegaModel for ASV00257;seqs=100570;samples=517 from 1 members (ModelSEED/MicrobiomeNotebooks): Glycerophospholipid metabolism
Organism: an organism or community that the file does not name
73 reactions and 7 genes.
The model file names no subsystems; reactions are grouped by the subsystem or pathway that their identifiers have in BiGG, VMH, KEGG or MetaCyc, so a group may be only a fragment of its pathway.

1. 14-methyl-hexa-decanoyl-ACP[acyl-carrier-protein] transferase (AIHPDCOATA), EC 2.3.1.180
   14-methyl-hexa-decanoyl-ACP + Coenzyme A <=> acyl carrier protein + fa12coa,Anteiso-C17:0 CoA Anteisoheptadecanoyl-CoA  (cytosol)
   Genes: g.1522.peg.2030

2. 2-methylbutanoyl-CoA[acyl-carrier-protein] transferase (2MBCOATA), EC 2.3.1.180
   2-methylbutanoyl-CoA(4-) + acyl carrier protein <=> 2-methylbutanoyl-ACP,2-methylbutyryl-ACP + Coenzyme A  (cytosol)
   Genes: g.1522.peg.2030

3. 12-methyl-tetra-decanoyl-ACP[acyl-carrier-protein] transferase (AIPDCOATA), EC 2.3.1.180
   12-methyl-tetra-decanoyl-ACP + Coenzyme A <=> fa4coa,Anteiso-C15:0 CoA Anteisopentadecanoyl-CoA + acyl carrier protein  (cytosol)
   Genes: g.1522.peg.2030

4. 2-methylpropionyl-CoA[acyl-carrier-protein] transferase (IBCOATA), EC 2.3.1.180
   acyl carrier protein + isobutyryl-CoA(4-) <=> 2-methylpropionyl-ACP,isobutyryl-ACP + Coenzyme A  (cytosol)
   Genes: g.1522.peg.2030

5. 14-methyl-pentadecanoyl-ACP[acyl-carrier-protein] transferase (IHDCOATA), EC 2.3.1.180
   14-methyl-pentadecanoyl-ACP + Coenzyme A <=> acyl carrier protein + fa6coa,Iso-C16:0 CoA Isohexadecanoyl-CoA  (cytosol)
   Genes: g.1522.peg.2030

6. 15-methyl-hexa-decanoyl-ACP[acyl-carrier-protein] transferase (IHPDCOATA), EC 2.3.1.180
   15-methyl-hexa-decanoyl-ACP + Coenzyme A <=> acyl carrier protein + fa11coa, Iso-C17:0 CoA Isoheptadecanoyl-CoA  (cytosol)
   Genes: g.1522.peg.2030

7. 13-methyl-tetra-decanoyl-ACP[acyl-carrier-protein] transferase (IPDCOATA), EC 2.3.1.180
   13-methyl-tetra-decanoyl-ACP + Coenzyme A <=> acyl carrier protein + fa3coa,Iso-C15:0 CoA Isopentadecanoyl-CoA  (cytosol)
   Genes: g.1522.peg.2030

8. 12-methyl-tridecanoyl-ACP[acyl-carrier-protein] transferase (ITDCOATA), EC 2.3.1.180
   12-methyl-tridecanoyl-ACP + Coenzyme A <=> acyl carrier protein + fa1coa,Iso-C14:0 CoA Isotetradecanoyl-CoA  (cytosol)
   Genes: g.1522.peg.2030

9. 3-methylbutanoyl-CoA[acyl-carrier-protein] transferase (IVCOATA), EC 2.3.1.180
   Isovaleryl-CoA + acyl carrier protein <=> 3-methylbutanoyl-ACP,isovaleryl-ACP + Coenzyme A  (cytosol)
   Genes: g.1522.peg.2030

10. hexadecanoyl-ACP[acyl-carrier-protein] transferase (PMTCOATA), EC 2.3.1.180
   Coenzyme A + Palmitoyl-ACP (n-C16:0ACP) <=> acyl carrier protein + Palmitoyl-CoA (n-C16:0CoA)  (cytosol)
   Genes: g.1522.peg.2030

11. stearyl-ACP[acyl-carrier-protein] transferase (STCOATA), EC 2.3.1.180
   Coenzyme A + Octadecanoyl-ACP (n-C18:0ACP) <=> acyl carrier protein + Stearoyl-CoA (n-C18:0CoA)  (cytosol)
   Genes: g.1522.peg.2030

12. tetradecanoyl-ACP[acyl-carrier-protein] transferase (TDCOATA), EC 2.3.1.180
   Coenzyme A + Myristoyl-ACP (n-C14:0ACP) <=> acyl carrier protein + Tetradecanoyl-CoA (n-C14:0CoA)  (cytosol)
   Genes: g.1522.peg.2030

13. isotetradecanoyl-glycerol-3-phosphate O-acyltransferase (G3PATI14), EC 2.3.1.15
   Glycerol 3-phosphate + proton + fa1coa,Iso-C14:0 CoA Isotetradecanoyl-CoA => 1-isotetradecanoyl-sn-glycerol 3-phosphate (12-methyl-tridecanoyl, iso-C14) + Coenzyme A  (cytosol)
   Genes: g.1522.peg.2334 and g.1522.peg.1769

14. isopentadecanoyl-glycerol-3-phosphate O-acyltransferase (G3PATI15), EC 2.3.1.15
   Glycerol 3-phosphate + proton + fa3coa,Iso-C15:0 CoA Isopentadecanoyl-CoA => 1-isopentadecanoyl-sn-glycerol 3-phosphate (13-methyl-tetradecanoyl, iso-C15) + Coenzyme A  (cytosol)
   Genes: g.1522.peg.2334 and g.1522.peg.1769

15. isoheptadecanoyl-1-acylglycerol-3-phosphate O-acyltransferase (ACOAAGPATI17), EC 2.3.1.51
   1-isoheptadecanoyl-sn-glycerol 3-phosphate (15-methyl-hexadecanoyl, iso-C17) + fa11coa, Iso-C17:0 CoA Isoheptadecanoyl-CoA => 1,2-diisoheptadecanoyl-sn-glycerol 3-phosphate (15-methyl-hexadecanoyl, iso-C17) + Coenzyme A  (cytosol)

16. isoheptadecanoyl-phosphatidate cytidylyltransferase (DASYNI17), EC 2.7.7.41
   CTP + proton + 1,2-diisoheptadecanoyl-sn-glycerol 3-phosphate (15-methyl-hexadecanoyl, iso-C17) => CDP-1,2-diisoheptadecanoylglycerol (15-methyl-hexadecanoyl, iso-C17) + Diphosphate  (cytosol)
   Genes: g.1522.peg.1072

17. isoheptadecanoyl-CDPdiacylglycerolsn-glycerol-3-phosphate 3-phosphatidyltransferase (PGSAI17), EC 2.7.8.5
   CDP-1,2-diisoheptadecanoylglycerol (15-methyl-hexadecanoyl, iso-C17) + Glycerol 3-phosphate => CMP + proton + Phosphatidylglycerophosphate (15-methyl-hexadecanoyl, iso-C17)  (cytosol)

18. isoheptadecanoyl-Phosphatidylglycerophosphate phosphohydrolase (PGPPI17), EC 3.1.3.27
   Phosphatidylglycerophosphate (15-methyl-hexadecanoyl, iso-C17) + Water => Phosphatidylglycerol (15-methyl-hexadecanoyl, iso-C17) + hydrogenphosphate  (cytosol)

19. isoheptadecanoyl-cardiolipin synthase (CLPNSI17), EC 2.7.8.-
   2 Phosphatidylglycerol (15-methyl-hexadecanoyl, iso-C17) <=> cardiolipin (15-methyl-hexadecanoyl, iso-C17) + Glycerol  (cytosol)
   Genes: g.1522.peg.2119

20. myristoyl-cardiolipin synthase (CLPNS140), EC 2.7.8.-
   2 Phosphatidylglycerol (ditetradecanoyl, n-C14:0) <=> cardiolipin (tetratetradecanoyl, n-C14:0) + Glycerol  (cytosol)
   Genes: g.1522.peg.2119

21. palmitoyl-cardiolipin synthase (CLPNS160), EC 2.7.8.-
   2 Phosphatidylglycerol (dihexadecanoyl, n-C16:0) <=> cardiolipin (tetrahexadecanoyl, n-C16:0) + Glycerol  (cytosol)
   Genes: g.1522.peg.2119

22. stearoyl-cardiolipin synthase (CLPNS180), EC 2.7.8.-
   2 Phosphatidylglycerol (dioctadecanoyl, n-C18:0) <=> cardiolipin (tetraoctadecanoyl, n-C18:0) + Glycerol  (cytosol)
   Genes: g.1522.peg.2119

23. anteisopentadecanoyl-cardiolipin synthase (CLPNSAI15), EC 2.7.8.-
   2 Phosphatidylglycerol (12-methyl-tetradecanoyl, anteiso-C15) <=> cardiolipin (12-methyl-tetradecanoyl, anteiso-C15) + Glycerol  (cytosol)
   Genes: g.1522.peg.2119

24. anteisoheptadecanoyl-cardiolipin synthase (CLPNSAI17), EC 2.7.8.-
   2 Phosphatidylglycerol (14-methyl-hexadecanoyl, anteiso-C17) <=> cardiolipin (14-methyl-hexadecanoyl, anteiso-C17) + Glycerol  (cytosol)
   Genes: g.1522.peg.2119

25. isotetradecanoyl-cardiolipin synthase (CLPNSI14), EC 2.7.8.-
   2 Phosphatidylglycerol (12-methyltridecanoyl, iso-C14) <=> cardiolipin (12-methyl-tridecanoyl, iso-C14) + Glycerol  (cytosol)
   Genes: g.1522.peg.2119

26. isopentadecanoyl-cardiolipin synthase (CLPNSI15), EC 2.7.8.-
   2 Phosphatidylglycerol (13-methyltetradecanoyl, iso-C15) <=> cardiolipin (13-methyl-tetradecanoyl, iso-C15) + Glycerol  (cytosol)
   Genes: g.1522.peg.2119

27. isohexadecanoyl-cardiolipin synthase (CLPNSI16), EC 2.7.8.-
   2 Phosphatidylglycerol (14-methylpentadecanoyl, iso-C16) <=> cardiolipin (14-methyl-pentadecanoyl, iso-C16) + Glycerol  (cytosol)
   Genes: g.1522.peg.2119

28. isoheptadecanoyl-CDPdiacylglycerol-serine O-phosphatidyltransferase (PSSAI17), EC 2.7.8.8
   CDP-1,2-diisoheptadecanoylglycerol (15-methyl-hexadecanoyl, iso-C17) + L-serine => CMP + proton + Phosphatidylserine (15-methyl-hexadecanoyl, iso-C17)  (cytosol)

29. isoheptadecanoyl-phosphatidylserine decarboxylase (PSDI17), EC 4.1.1.65
   Phosphatidylserine (15-methyl-hexadecanoyl, iso-C17) + proton => Phosphatidylethanolamine (15-methyl-hexadecanoyl, iso-C17) + Carbon dioxide  (cytosol)
   Genes: g.1522.peg.1422

30. isoheptadecanoyl-glycerol-3-phosphate O-acyltransferase (G3PATI17), EC 2.3.1.15
   Glycerol 3-phosphate + fa11coa, Iso-C17:0 CoA Isoheptadecanoyl-CoA => 1-isoheptadecanoyl-sn-glycerol 3-phosphate (15-methyl-hexadecanoyl, iso-C17) + Coenzyme A  (cytosol)
   Genes: g.1522.peg.2334 and g.1522.peg.1769

31. isohexadecanoyl-glycerol-3-phosphate O-acyltransferase (G3PATI16), EC 2.3.1.15
   Glycerol 3-phosphate + proton + fa6coa,Iso-C16:0 CoA Isohexadecanoyl-CoA => 1-isohexadecanoyl-sn-glycerol 3-phosphate (14-methyl-pentadecanoyl, iso-C16) + Coenzyme A  (cytosol)
   Genes: g.1522.peg.2334 and g.1522.peg.1769

32. anteisopentadecanoyl-glycerol-3-phosphate O-acyltransferase (G3PATAI15), EC 2.3.1.15
   fa4coa,Anteiso-C15:0 CoA Anteisopentadecanoyl-CoA + Glycerol 3-phosphate + proton => 1-anteisopentadecanoyl-sn-glycerol 3-phosphate (12-methyl-tetradecanoyl, anteiso-C15) + Coenzyme A  (cytosol)
   Genes: g.1522.peg.2334 and g.1522.peg.1769

33. anteisoheptadecanoyl-1-acylglycerol-3-phosphate O-acyltransferase (ACOAAGPATAI17), EC 2.3.1.51
   1-anteisoheptadecanoyl-sn-glycerol 3-phosphate (14-methyl-hexadecanoyl, anteiso-C17) + fa12coa,Anteiso-C17:0 CoA Anteisoheptadecanoyl-CoA => 1,2-dianteisoheptadecanoyl-sn-glycerol 3-phosphate (14-methyl-hexadecanoyl, anteiso-C17) + Coenzyme A  (cytosol)

34. anteisoheptadecanoyl-phosphatidate cytidylyltransferase (DASYNAI17), EC 2.7.7.41
   CTP + proton + 1,2-dianteisoheptadecanoyl-sn-glycerol 3-phosphate (14-methyl-hexadecanoyl, anteiso-C17) => CDP-1,2-dianteisoheptadecanoylglycerol (14-methyl-hexadecanoyl, anteiso-C17) + Diphosphate  (cytosol)
   Genes: g.1522.peg.1072

35. anteisoheptadecanoyl-CDPdiacylglycerolsn-glycerol-3-phosphate 3-phosphatidyltransferase (PGSAAI17), EC 2.7.8.5
   CDP-1,2-dianteisoheptadecanoylglycerol (14-methyl-hexadecanoyl, anteiso-C17) + Glycerol 3-phosphate => CMP + proton + Phosphatidylglycerophosphate (14-methyl-hexadecanoyl, anteiso-C17)  (cytosol)

36. anteisoheptadecanoyl-Phosphatidylglycerophosphate phosphohydrolase (PGPPAI17), EC 3.1.3.27
   Phosphatidylglycerophosphate (14-methyl-hexadecanoyl, anteiso-C17) + Water => Phosphatidylglycerol (14-methyl-hexadecanoyl, anteiso-C17) + hydrogenphosphate  (cytosol)

37. anteisoheptadecanoyl-CDPdiacylglycerol-serine O-phosphatidyltransferase (PSSAAI17), EC 2.7.8.8
   CDP-1,2-dianteisoheptadecanoylglycerol (14-methyl-hexadecanoyl, anteiso-C17) + L-serine => CMP + proton + Phosphatidylserine (14-methyl-hexadecanoyl, anteiso-C17)  (cytosol)

38. anteisoheptadecanoyl-phosphatidylserine decarboxylase (PSDAI17), EC 4.1.1.65
   Phosphatidylserine (14-methyl-hexadecanoyl, anteiso-C17) + proton => Phosphatidylethanolamine (14-methyl-hexadecanoyl, anteiso-C17) + Carbon dioxide  (cytosol)
   Genes: g.1522.peg.1422

39. anteisoheptadecanoyl-glycerol-3-phosphate O-acyltransferase (G3PATAI17), EC 2.3.1.15
   fa12coa,Anteiso-C17:0 CoA Anteisoheptadecanoyl-CoA + Glycerol 3-phosphate => 1-anteisoheptadecanoyl-sn-glycerol 3-phosphate (14-methyl-hexadecanoyl, anteiso-C17) + Coenzyme A  (cytosol)
   Genes: g.1522.peg.2334 and g.1522.peg.1769

40. CDP-diacylglycerol synthetase (n-C12:0) (DASYN120), EC 2.7.7.41
   1,2-didodecanoyl-sn-glycerol 3-phosphate + CTP + proton => CDP-1,2-didodecanoylglycerol + Diphosphate  (cytosol)
   Genes: g.1522.peg.1072

41. CDP-diacylglycerol synthetase (n-C14:0) (DASYN140), EC 2.7.7.41
   1,2-ditetradecanoyl-sn-glycerol 3-phosphate + CTP + proton => CDP-1,2-ditetradecanoylglycerol + Diphosphate  (cytosol)
   Genes: g.1522.peg.1072

42. CDP-diacylglycerol synthetase (n-C14:1) (DASYN141), EC 2.7.7.41
   1,2-ditetradec-7-enoyl-sn-glycerol 3-phosphate + CTP + proton => CDP-1,2-ditetradec-7-enoylglycerol + Diphosphate  (cytosol)
   Genes: g.1522.peg.1072

43. CDP-diacylglycerol synthetase (n-C16:0) (DASYN160), EC 2.7.7.41
   1,2-dihexadecanoyl-sn-glycerol 3-phosphate + CTP + proton => CDP-1,2-dihexadecanoylglycerol + Diphosphate  (cytosol)
   Genes: g.1522.peg.1072

44. CDP-diacylglycerol synthetase (n-C16:1) (DASYN161), EC 2.7.7.41
   1,2-dihexadec-9-enoyl-sn-glycerol 3-phosphate + CTP + proton => CDP-1,2-dihexadec-9-enoylglycerol + Diphosphate  (cytosol)
   Genes: g.1522.peg.1072

45. CDP-diacylglycerol synthetase (n-C18:1) (DASYN181), EC 2.7.7.41
   1,2-dioctadec-11-enoyl-sn-glycerol 3-phosphate + CTP + proton => CDP-1,2-dioctadec-11-enoylglycerol + Diphosphate  (cytosol)
   Genes: g.1522.peg.1072

46. anteisopentadecanoyl-phosphatidate cytidylyltransferase (DASYNAI15), EC 2.7.7.41
   1,2-dianteisopentadecanoyl-sn-glycerol 3-phosphate (12-methyl-tetradecanoyl, anteiso-C15) + CTP + proton => CDP-1,2-dianteisopentadecanoylglycerol (12-methyl-tetradecanoyl, anteiso-C15) + Diphosphate  (cytosol)
   Genes: g.1522.peg.1072

47. isotetradecanoyl-phosphatidate cytidylyltransferase (DASYNI14), EC 2.7.7.41
   1,2-diisotetradecanoyl-sn-glycerol 3-phosphate (12-methyl-tridecanoyl, iso-C14) + CTP + proton => CDP-1,2-diisotetradecanoylglycerol (12-methyl-tridecanoyl, iso-C14) + Diphosphate  (cytosol)
   Genes: g.1522.peg.1072

48. isopentadecanoyl-phosphatidate cytidylyltransferase (DASYNI15), EC 2.7.7.41
   1,2-diisopentadecanoyl-sn-glycerol 3-phosphate (13-methyl-tetradecanoyl, iso-C15) + CTP + proton => CDP-1,2-diisopentadecanoylglycerol (13-methyl-tetradecanoyl, iso-C15) + Diphosphate  (cytosol)
   Genes: g.1522.peg.1072

49. isohexadecanoyl-phosphatidate cytidylyltransferase (DASYNI16), EC 2.7.7.41
   1,2-diisohexadecanoyl-sn-glycerol 3-phosphate (14-methyl-pentadecanoyl, iso-C16) + CTP + proton => CDP-1,2-diisohexadecanoylglycerol (14-methyl-pentadecanoyl, iso-C16) + Diphosphate  (cytosol)
   Genes: g.1522.peg.1072

50. glycerol-3-phosphate acyltransferase (C12:0) (G3PAT120), EC 2.3.1.15
   Glycerol 3-phosphate + Dodecanoyl-ACP (n-C12:0ACP) => 1-acyl-sn-glycerol 3-phosphate(2-) + acyl carrier protein  (cytosol)
   Genes: g.1522.peg.2334 and g.1522.peg.1769

51. glycerol-3-phosphate acyltransferase (C14:0) (G3PAT140), EC 2.3.1.15
   Glycerol 3-phosphate + Myristoyl-ACP (n-C14:0ACP) => 1-tetradecanoyl-sn-glycerol 3-phosphate + acyl carrier protein  (cytosol)
   Genes: g.1522.peg.2334 and g.1522.peg.1769

52. glycerol-3-phosphate acyltransferase (C14:1) (G3PAT141), EC 2.3.1.15
   cis-tetradec-7-enoyl-[acyl-carrier protein] (n-C14:1) + Glycerol 3-phosphate => 1-tetradec-7-enoyl-sn-glycerol 3-phosphate + acyl carrier protein  (cytosol)
   Genes: g.1522.peg.2334 and g.1522.peg.1769

53. glycerol-3-phosphate acyltransferase (C16:0) (G3PAT160), EC 2.3.1.15
   Glycerol 3-phosphate + Palmitoyl-ACP (n-C16:0ACP) => 1-hexadecanoyl-sn-glycerol 3-phosphate + acyl carrier protein  (cytosol)
   Genes: g.1522.peg.2334 and g.1522.peg.1769

54. glycerol-3-phosphate acyltransferase (C16:1) (G3PAT161), EC 2.3.1.15
   cis-hexadec-9-enoyl-[acyl-carrier protein] (n-C16:1) + Glycerol 3-phosphate => 1-hexadec-9-enoyl-sn-glycerol 3-phosphate + acyl carrier protein  (cytosol)
   Genes: g.1522.peg.2334 and g.1522.peg.1769

55. glycerol-3-phosphate acyltransferase (C18:0) (G3PAT180), EC 2.3.1.15
   Glycerol 3-phosphate + Octadecanoyl-ACP (n-C18:0ACP) => 1-octadecanoyl-sn-glycerol 3-phosphate + acyl carrier protein  (cytosol)
   Genes: g.1522.peg.2334 and g.1522.peg.1769

56. 1-octadecanoyl-sn-glycerol 3-phosphate O-acyltransferase (n-C18:0) (AGPAT180), EC 2.3.1.51
   1-octadecanoyl-sn-glycerol 3-phosphate + Octadecanoyl-ACP (n-C18:0ACP) => 1,2-dioctadecanoyl-sn-glycerol 3-phosphate + acyl carrier protein  (cytosol)

57. CDP-diacylglycerol synthetase (n-C18:0) (DASYN180), EC 2.7.7.41
   CTP + proton + 1,2-dioctadecanoyl-sn-glycerol 3-phosphate => CDP-1,2-dioctadecanoylglycerol + Diphosphate  (cytosol)
   Genes: g.1522.peg.1072

58. Phosphatidylglycerol synthase (n-C18:0) (PGSA180), EC 2.7.8.5
   CDP-1,2-dioctadecanoylglycerol + Glycerol 3-phosphate => CMP + proton + Phosphatidylglycerophosphate (dioctadecanoyl, n-C18:0)  (cytosol)

59. phosphatidylglycerol phosphate phosphatase (n-C18:0) (PGPP180), EC 3.1.3.27
   Phosphatidylglycerophosphate (dioctadecanoyl, n-C18:0) + Water => Phosphatidylglycerol (dioctadecanoyl, n-C18:0) + hydrogenphosphate  (cytosol)

60. Phosphatidylserine syntase (n-C18:0) (PSSA180), EC 2.7.8.8
   CDP-1,2-dioctadecanoylglycerol + L-serine => CMP + proton + phosphatidylserine (dioctadecanoyl, n-C18:0)  (cytosol)

61. Phosphatidylserine decarboxylase (n-C18:0) (PSD180), EC 4.1.1.65
   phosphatidylserine (dioctadecanoyl, n-C18:0) + proton => phosphatidylethanolamine (dioctadecanoyl, n-C18:0) + Carbon dioxide  (cytosol)
   Genes: g.1522.peg.1422

62. glycerol-3-phosphate acyltransferase (C18:1) (G3PAT181), EC 2.3.1.15
   cis-octadec-11-enoyl-[acyl-carrier protein] (n-C18:1) + Glycerol 3-phosphate => 1-octadec-11-enoyl-sn-glycerol 3-phosphate + acyl carrier protein  (cytosol)
   Genes: g.1522.peg.2334 and g.1522.peg.1769

63. Glycerol-3-Phosphate Dehydrogenase (NAD) (G3PD1), EC 1.1.1.94
   Glycerol 3-phosphate + Nicotinamide adenine dinucleotide <=> Dihydroxyacetone phosphate + proton + Nicotinamide adenine dinucleotide - reduced  (cytosol)
   Genes: g.1522.peg.1979

64. Phosphatidylserine decarboxylase (n-C12:0) (PSD120), EC 4.1.1.65
   phosphatidylserine (didodecanoyl, n-C12:0) + proton => phosphatidylethanolamine (didodecanoyl, n-C12:0) + Carbon dioxide  (cytosol)
   Genes: g.1522.peg.1422

65. Phosphatidylserine decarboxylase (n-C14:0) (PSD140), EC 4.1.1.65
   phosphatidylserine (ditetradecanoyl, n-C14:0) + proton => phosphatidylethanolamine (ditetradecanoyl, n-C14:0) + Carbon dioxide  (cytosol)
   Genes: g.1522.peg.1422

66. Phosphatidylserine decarboxylase (n-C14:1) (PSD141), EC 4.1.1.65
   phosphatidylserine (ditetradec-7-enoyl, n-C14:1) + proton => phosphatidylethanolamine (ditetradec-7-enoyl, n-C14:1) + Carbon dioxide  (cytosol)
   Genes: g.1522.peg.1422

67. Phosphatidylserine decarboxylase (n-C16:0) (PSD160), EC 4.1.1.65
   phosphatidylserine (dihexadecanoyl, n-C16:0) + proton => phosphatidylethanolamine (dihexadecanoyl, n-C16:0) + Carbon dioxide  (cytosol)
   Genes: g.1522.peg.1422

68. Phosphatidylserine decarboxylase (n-C16:1) (PSD161), EC 4.1.1.65
   phosphatidylserine (dihexadec-9-enoyl, n-C16:1) + proton => phosphatidylethanolamine (dihexadec-9enoyl, n-C16:1) + Carbon dioxide  (cytosol)
   Genes: g.1522.peg.1422

69. Phosphatidylserine decarboxylase (n-C18:1) (PSD181), EC 4.1.1.65
   phosphatidylserine (dioctadec-11-enoyl, n-C18:1) + proton => phosphatidylethanolamine (dioctadec-11-enoyl, n-C18:1) + Carbon dioxide  (cytosol)
   Genes: g.1522.peg.1422

70. anteisopentadecanoyl-phosphatidylserine decarboxylase (PSDAI15), EC 4.1.1.65
   Phosphatidylserine (12-methyl-tetradecanoyl, anteiso-C15) + proton => Phosphatidylethanolamine (12-methyl-tetradecanoyl, anteiso-C15) + Carbon dioxide  (cytosol)
   Genes: g.1522.peg.1422

71. isotetradecanoyl-phosphatidylserine decarboxylase (PSDI14), EC 4.1.1.65
   Phosphatidylserine (12-methyl-tridecanoyl, iso-C14) + proton => Phosphatidylethanolamine (12-methyl-tridecanoyl, iso-C14) + Carbon dioxide  (cytosol)
   Genes: g.1522.peg.1422

72. isopentadecanoyl-phosphatidylserine decarboxylase (PSDI15), EC 4.1.1.65
   Phosphatidylserine (13-methyl-tetradecanoyl, iso-C15) + proton => Phosphatidylethanolamine (13-methyl-tetradecanoyl, iso-C15) + Carbon dioxide  (cytosol)
   Genes: g.1522.peg.1422

73. isohexadecanoyl-phosphatidylserine decarboxylase (PSDI16), EC 4.1.1.65
   Phosphatidylserine (14-methyl-pentadecanoyl, iso-C16) + proton => Phosphatidylethanolamine (14-methyl-pentadecanoyl, iso-C16) + Carbon dioxide  (cytosol)
   Genes: g.1522.peg.1422